biomass (sysbiolux/ISB705MetabolicNetworkModeling): Inositol phosphate metabolism
Organism: Homo sapiens
13 reactions and 55 genes.

1. Myo-Inositol-1-Phosphate Synthase, EC 5.5.1.4
   Glucose 6-phosphate → Inositol phosphate  (cytosol)
   Genes: ISYNA1
   MetaNetX MNXR101571

2. Myo-Inositol 1-Phosphatase, EC 3.1.3.25
   H2O + Inositol phosphate → Phosphate + myo-Inositol  (cytosol)
   Genes: IMPA1 or IMPA2 or MTMR1 or MTMR2
   KEGG R01185; MetaNetX MNXR101570

3. Phosphatidylinositol 3-Kinase
   ATP + 1-Phosphatidyl-1D-Myo-Inositol → Hydrogen Ion + ADP + 1-Phosphatidyl-1D-myo-inositol 3-phosphate  (cytosol)
   Genes: (PIK3R1 and PIK3CB) or (PIK3R5 and PIK3CG) or (PIK3CA and PIK3R1) or (PIK3CD and PIK3R1) or PIK3C2B or PIK3C2A or (PIK3CD and PIK3R2) or (PIK3R1 and PIK3CD) or (PIK3R2 and PIK3CB) or (PIK3CA and PIK3R1) or PIK3C2G or (PIK3CA and PIK3R3) or (PIK3CB and PIK3R1) or (HCST and PIK3CG) or (PIK3CB and PIK3R3) or (PIK3CD and PIK3R1) or (PIK3R2 and PIK3CA) or PIK3C3 or (PIK3CD and PIK3R3) or (PIK3CB and PIK3R1) or (PIK3R1 and PIK3CA)
   MetaNetX MNXR102823

4. Phosphatidylinositol 3-Phosphate 4-Kinase
   ATP + 1-Phosphatidyl-1D-myo-inositol 3-phosphate → Hydrogen Ion + ADP + "1-Phosphatidyl-1D-Myo-Inositol 3,4-Bisphosphate"  (cytosol)
   Genes: PI4K2A or PI4KA or PIP5K1A or PIP5K1C or PIP5K1B or PI4KB
   MetaNetX MNXR102706

5. "Phosphatidylinositol 3, 4-Bisphosphate 5-Kinase"
   ATP + "1-Phosphatidyl-1D-Myo-Inositol 3,4-Bisphosphate" → Hydrogen Ion + ADP + "Phosphatidylinositol-3,4,5-trisphosphate"  (cytosol)
   Genes: PIP5K1A or PIP5K1C or PIP5K1B
   MetaNetX MNXR102684

6. "Phosphatidylinositol-3, 4, 5-Trisphosphate 3-Phosphatase"
   H2O + "Phosphatidylinositol-3,4,5-trisphosphate" → Phosphate + "Phosphatidylinositol 4,5-Bisphosphate"  (cytosol)
   Genes: PTEN
   MetaNetX MNXR102661

7. "Phosphatidylinositol-4, 5-Bisphosphate 5-Phosphatase"
   H2O + "Phosphatidylinositol 4,5-Bisphosphate" → Phosphate + 1-Phosphatidyl-1D-Myo-Inositol 4-Phosphate  (cytosol)
   Genes: SYNJ1 or INPP5E or OCRL or SYNJ2 or SYNJ1 or OCRL or INPP5B
   MetaNetX MNXR102718

8. "Phosphatidylinositol 4, 5-Bisphosphate Phospholipase C"
   H2O + "Phosphatidylinositol 4,5-Bisphosphate" → Hydrogen Ion + Diglyceride + "Inositol 1,4,5-trisphosphate"  (cytosol)
   Genes: PLCB1 or PLCG2 or PLCH2 or PLCD3 or PLCZ1 or PLCD4 or PLCB2 or PLCG1 or PLCE1 or PLCD1 or PLCB4 or PLCB3 or PLCG1 or PLCL1 or PLCB4 or PLCXD2 or PLCB1 or PLCH1
   MetaNetX MNXR102727

9. "Inositol-1, 4, 5-Trisphosphate 3-Kinase"
   ATP + "Inositol 1,4,5-trisphosphate" → Hydrogen Ion + ADP + "Inositol 1,3,4,5-tetraphosphate"  (cytosol)
   Genes: ITPKA or ITPKC or ITPKB
   MetaNetX MNXR101564

10. "Inositol-1, 3, 4, 5-Trisphosphate 5-Phosphatase"
   H2O + "Inositol 1,3,4,5-tetraphosphate" → Phosphate + "Inositol 1,3,4-trisphosphate"  (cytosol)
   Genes: INPP5D or SYNJ1 or INPPL1 or INPP5J or SYNJ1 or INPP5J or INPP5B or INPP5E or INPP5A
   MetaNetX MNXR100889

11. "Inositol-1, 3, 4-Trisphosphate 1-Phosphatase", EC 3.1.3.57
   H2O + "Inositol 1,3,4-trisphosphate" → Phosphate + "1D-Myo-inositol 3,4-bisphosphate"  (cytosol)
   Genes: INPP1
   MetaNetX MNXR101562

12. "Inositol-3, 4-Bisphosphate 4-Phosphatase", EC 3.1.3.66
   H2O + "1D-Myo-inositol 3,4-bisphosphate" → Phosphate + Myo-inositol 1-phosphate  (cytosol)
   Genes: INPP4A or INPP4A or INPP4B
   MetaNetX MNXR100776

13. Myo-Inositol 3-Phosphatase, EC 3.1.3.25
   H2O + Myo-inositol 1-phosphate → Phosphate + myo-Inositol  (cytosol)
   Genes: IMPA1 or IMPA2
   KEGG R01187; MetaNetX MNXR101574